Lipopolysaccharide Biosynthesis / Recycling in Staphylococcus hominis subsp hominis C80
Subsystem of EMBL GEMs Staphylococcus hominis subsp hominis C80, a genome-scale metabolic model of Staphylococcus hominis subsp hominis C80. It holds 28 reactions and 6 genes.
The model file names no subsystems; reactions are grouped by the subsystem or pathway that their identifiers have in BiGG, VMH, KEGG or MetaCyc, so a group may be only a fragment of its pathway.

reaction | equation | compartment | EC | gene rule | PMID
3-deoxy -D-manno-octulosonic -acid 8-phosphate synthase | D-Arabinose 5-phosphate + H2O + Phosphoenolpyruvate -> 3-Deoxy-D-manno-octulosonate 8-phosphate + Phosphate | cytosol | 2.5.1.55 | - | -
3-deoxy-manno-octulosonate-8-phosphatase | H2O + 3-Deoxy-D-manno-octulosonate 8-phosphate -> 3-Deoxy-D-manno-2-octulosonate + Phosphate | cytosol | 3.1.3.45 | - | -
Sedoheptulose 7-phosphate isomerase | Sedoheptulose 7-phosphate -> D-Glycero-D-manno-heptose 7-phosphate | cytosol | 5.3.1.28 | EGX58_RS05240 | -
D-glycero-D-manno-heptose 7-phosphate kinase | ATP + D-Glycero-D-manno-heptose 7-phosphate -> ADP + D-Glycero-D-manno-heptose 1,7-bisphosphate + H+ | cytosol | - | tagD or WP_002454666.1 | -
D-glycero-D-manno-heptose 1,7-bisphosphate phosphatase | D-Glycero-D-manno-heptose 1,7-bisphosphate + H2O -> D-Glycero-D-manno-heptose 1-phosphate + Phosphate | cytosol | - | WP_002455720.1 | -
D-glycero-D-manno-hepose 1-phosphate adenyltransferase | ATP + D-Glycero-D-manno-heptose 1-phosphate + H+ -> ADP-D-glycero-D-manno-heptose + Diphosphate | cytosol | 2.7.7.70 | tagD or WP_002454666.1 | -
ADP-D-glycero-D-manno-heptose epimerase | ADP-D-glycero-D-manno-heptose -> ADP-L-glycero-D-manno-heptose | cytosol | 5.1.3.20 | EGX58_RS06100 | -
Heptosyltransferase I (LPS core synthesis) | ADP-L-glycero-D-manno-heptose + KDO(2)-lipid (A) -> ADP + H+ + Heptosyl-kdo2-lipidA | cytosol | 2.4 | - | -
Heptosyltransferase II (LPS core synthesis) | ADP-L-glycero-D-manno-heptose + Heptosyl-kdo2-lipidA -> ADP + H+ + Heptosyl-heptosyl-kdo2-lipidA | cytosol | 2 | - | -
Glucosyltransferase (LPS core synthesis) (glucosyl-(1->4Hep1)-heptosyl-(1->3)-heptosyl-(1->5)-kdo2-lipidA) | Heptosyl-heptosyl-kdo2-lipidA + UDPglucose -> H+ + UDP + Glucosyl-heptosyl-heptosyl-kdo2-lipidA | cytosol | - | - | -
Heptosyltransferase (LPS core synthesis) (heptosyl-(1->3Hep2)-glucosyl-(1->4Hep1)-heptosyl-(1->3)-heptosyl-(1->5)-kdo2-lipidA) | ADP-L-glycero-D-manno-heptose + Glucosyl-heptosyl-heptosyl-kdo2-lipidA -> ADP + H+ + Heptosyl-glucosyl-heptosyl-heptosyl-kdo2-lipidA | cytosol | - | - | -
Geobacter metallireucens modelified lipid A transport via ABC system (periplasm) | ATP [cytosol] + H2O [cytosol] + Heptosyl-glucosyl-heptosyl-heptosyl-kdo2-lipidA [cytosol] -> ADP [cytosol] + H+ [cytosol] + Phosphate [cytosol] + Heptosyl-glucosyl-heptosyl-heptosyl-kdo2-lipidA [periplasm] | several | - | WP_002455137.1 | -
4-amino-4-deoxy-L-arabinotransferase (LPS lipid A modification, periplasmic face of membrane)) | Undecaprenyl phosphate-4-amino-4-deoxy-L-arabinose + Heptosyl-glucosyl-heptosyl-heptosyl-kdo2-lipidA -> Undecaprenyl phosphate + 4-Amino-4-deoxy-L-arabinose modified core oligosaccharide lipid A (G. metallireducens, variant 1) | periplasm | - | - | -
G. metallireducens core lipid A transport via ABC system (periplasm to extracellular) | ATP [cytosol] + H2O [cytosol] + 4-Amino-4-deoxy-L-arabinose modified core oligosaccharide lipid A (G. metallireducens, variant 1) [periplasm] -> ADP [cytosol] + H+ [cytosol] + Phosphate [cytosol] + 4-Amino-4-deoxy-L-arabinose modified core oligosaccharide lipid A (G. metallireducens, variant 1) [extracellular space] | several | - | - | -
Undecaprenyl phosphate transport (cytoplasm to periplasm) | Undecaprenyl phosphate [periplasm] -> Undecaprenyl phosphate [cytosol] | several | - | - | -
UDP-N-acetylglucosamine acyltransferase | (R)-3-Hydroxytetradecanoyl-[acyl-carrier protein] + UDP-N-acetyl-D-glucosamine <-> Acyl carrier protein + UDP-3-O-(3-hydroxytetradecanoyl)-N-acetylglucosamine | cytosol | 2.3.1.129 | - | -
UDP-3-O-acetylglucosamine deacetylase | H2O + UDP-3-O-(3-hydroxytetradecanoyl)-N-acetylglucosamine -> Acetate + UDP-3-O-(3-hydroxytetradecanoyl)-D-glucosamine | cytosol | 3.5.1.108 | - | -
UDP-3-O-(3-hydroxymyristoyl)glucosamine acyltransferase | (R)-3-Hydroxytetradecanoyl-[acyl-carrier protein] + UDP-3-O-(3-hydroxytetradecanoyl)-D-glucosamine -> Acyl carrier protein + H+ + UDP-2,3-bis(3-hydroxytetradecanoyl)glucosamine | cytosol | 2.3.1.191 | - | -
Lipid A disaccaride synthase | 2,3-Bis(3-hydroxytetradecanoyl)-beta-D-glucosaminyl 1-phosphate + UDP-2,3-bis(3-hydroxytetradecanoyl)glucosamine -> H+ + Lipid A Disaccharide + UDP | cytosol | 2.4.1.182 | - | -
Tetraacyldisaccharide 4'kinase | ATP + Lipid A Disaccharide -> ADP + H+ + 2,3,2'3'-Tetrakis(beta-hydroxymyristoyl)-D-glucosaminyl-1,6-beta-D-glucosamine 1,4'-bisphosphate | cytosol | 2.7.1.130 | - | -
3-deoxy-D-manno-octulosonic acid transferase | CMP-3-deoxy-D-manno-octulosonate + 2,3,2'3'-Tetrakis(beta-hydroxymyristoyl)-D-glucosaminyl-1,6-beta-D-glucosamine 1,4'-bisphosphate -> CMP + H+ + KDO-lipid IV(A) | cytosol | 2.4.99.12 | - | -
3-deoxy-D-manno-octulosonic acid transferase | CMP-3-deoxy-D-manno-octulosonate + KDO-lipid IV(A) -> CMP + H+ + KDO(2)-lipid IV(A) | cytosol | 2.4.99.13 | - | -
Endotoxin Synthesis (lauroyl transferase) | Dodecanoyl-ACP (n-C12:0ACP) + KDO(2)-lipid IV(A) -> Acyl carrier protein + KDO(2)-lipid IV(A) with laurate | cytosol | 2.3.1.241 | - | -
Endotoxin Synthesis (myristoyl transferase) | KDO(2)-lipid IV(A) with laurate + Myristoyl-ACP (n-C14:0ACP) -> Acyl carrier protein + KDO(2)-lipid (A) | cytosol | 2.3.1.243 | - | -
UDP-sugar hydrolase | H2O + UDP-2,3-bis(3-hydroxytetradecanoyl)glucosamine -> 2 H+ + 2,3-Bis(3-hydroxytetradecanoyl)-beta-D-glucosaminyl 1-phosphate + UMP | cytosol | 3.6.1.54 | - | -
UDP-glucuronate C-4'' decarboxylase | NAD+ + UDP-D-glucuronate -> CO2 + NADH + UDP-4-keto-pyranose | cytosol | 1.1.1.305 | - | -
UDP-4''-ketopentose:UDP-4-amino-4-deoxy-L-arabinose aminotransferase | L-Glutamate + UDP-4-keto-pyranose <-> 2-Oxoglutarate + Uridine 5''-diphospho-{beta}-4-deoxy-4-amino-L-arabinose | cytosol | 2.6.1.87 | - | -
Transport (cytoplasm to periplasm) | Undecaprenyl phosphate-4-amino-4-deoxy-L-arabinose [cytosol] -> Undecaprenyl phosphate-4-amino-4-deoxy-L-arabinose [periplasm] | several | - | - | -

Genes: EGX58_RS06100, WP_002455137.1, tagD, WP_002454666.1, WP_002455720.1, EGX58_RS05240